Path2Models BMID000000142443: Galactose metabolism
Organism: Francisella tularensis subsp. tularensis (strain NE061598)
11 reactions and 10 genes.
The model assigns no subsystems; reactions are grouped by the KEGG pathway of their KEGG reaction, so a group may be only a fragment of its pathway. Arrows are two-way because the pipeline did not curate directions.

reaction | equation | compartment | EC | gene rule | PMID
alpha-D-Glucose 1-phosphate 1,6-phosphomutase | alpha-D-glucose 6-phosphate(2-) ⇌ alpha-D-glucose 1-phosphate(2-) | intracellular | 5.4.2.10, 5.4.2.2, 5.4.2.5, 5.4.2.6, 5.4.2.8 | NE061598_02305 | -
UTP:alpha-D-glucose-1-phosphate uridylyltransferase | H(+) + diphosphate(3-) + UDP-D-glucose(2-) ⇌ H(+) + UTP (3-) + alpha-D-glucose 1-phosphate(2-) | intracellular | 2.7.7.9 | NE061598_04345 | -
UDP-glucose:alpha-D-galactose-1-phosphate uridylyltransferase | alpha-D-galactose 1-phosphate(2-) + UDP-D-glucose(2-) ⇌ alpha-D-glucose 1-phosphate(2-) + UDP-alpha-D-galactose | intracellular | 2.7.7.12 | NE061598_08240 | -
UDP-glucose 4-epimerase | UDP-D-glucose(2-) ⇌ UDP-alpha-D-galactose | intracellular | 5.1.3.2 | NE061598_04545 or NE061598_08165 | -
UTP:alpha-D-galactose-1-phosphate uridylyltransferase | H(+) + diphosphate(3-) + UDP-alpha-D-galactose ⇌ H(+) + UTP (3-) + alpha-D-galactose 1-phosphate(2-) | intracellular | 2.7.7.10 | NE061598_08240 | -
ATP:D-galactose 1-phosphotransferase | H(+) + alpha-D-galactose 1-phosphate(2-) + ADP ⇌ ATP + D-galactopyranose | intracellular | 2.7.1.6 | NE061598_08245 | -
Galactan galactohydrolase | H2O + galactan ⇌ galactan + D-galactopyranose | intracellular | 3.2.1.23 | NE061598_02395 | -
ATP:alpha-D-glucose 6-phosphotransferase | H(+) + alpha-D-glucose 6-phosphate(2-) + ADP ⇌ ATP + alpha-D-glucose | intracellular | 2.7.1.1, 2.7.1.2 | NE061598_05340 or NE061598_09635 | -
alpha-D-Glucose 6-phosphate phosphohydrolase | H2O + alpha-D-glucose 6-phosphate(2-) ⇌ phosphate + alpha-D-glucose | intracellular | 3.1.3.9 | NE061598_05340 or NE061598_09635 | -
Stachyose fructohydrolase | stachyose + H2O ⇌ beta-D-fructofuranose + manninotriose | intracellular | 3.2.1.26 | NE061598_09255 | -
Raffinose fructohydrolase | H2O + raffinose ⇌ melibiose + beta-D-fructofuranose | intracellular | 3.2.1.26 | NE061598_09255 | -

Genes: NE061598_02305, NE061598_05340, NE061598_09635, NE061598_04345, NE061598_09255, NE061598_04545, NE061598_08165, NE061598_08240, NE061598_08245, NE061598_02395